One subsystem of Path2Models BMID000000141741, a genome-scale metabolic model of Salmonella enterica subsp. enterica serovar Typhi str. CT18: 19 reactions and 18 genes.
The model assigns no subsystems; reactions are grouped by the KEGG pathway of their KEGG reaction, so a group may be only a fragment of its pathway. Arrows are two-way because the pipeline did not curate directions.

reaction | equation | compartment | EC | gene rule | PMID
Biotinyl-5'-AMP:apo-[carboxylase] ligase (AMP-forming) | H(+) + AMP + Holo-[carboxylase] <-> biotinyl-5'-AMP + Apo-[carboxylase] | intracellular | 6.3.4.10, 6.3.4.11, 6.3.4.15, 6.3.4.9 | STY3741 | -
biotin:CoA ligase (AMP-forming) | H(+) + ATP + biotin <-> diphosphate(3-) + biotinyl-5'-AMP | intracellular | 6.2.1.11, 6.3.4.10, 6.3.4.11, 6.3.4.15, 6.3.4.9 | STY3741 | -
6-Carboxyhyxanoate:CoA ligase (AMP-forming) | diphosphate(3-) + AMP + pimeloyl-CoA(5-) <-> CoA + pimelate(2-) + ATP | intracellular | 6.2.1.14 | MetaCyc_GH9O_2721_MONOMER | -
7,8-Diaminononanoate:carbon-dioxide cyclo-ligase | 3 H(+) + dethiobiotin(1-) + ADP + phosphate <-> 7,8-diaminononanoate cation + CO(2) + ATP | intracellular | 6.3.3.3 | STY0830 or STY1575 or MetaCyc_GH9O_1819_MONOMER or MetaCyc_GH9O_2719_MONOMER | -
6-Carboxyhexanoyl-CoA:L-alanine C-carboxyhexanoyltransferase (decarboxylating) | H(+) + L-alanine zwitterion + pimeloyl-CoA(5-) <-> 8-amino-7-oxononanoic acid zwitterion + CoA + CO(2) | intracellular | 2.3.1.47 | STY0828 or MetaCyc_GH9O_2721_MONOMER | -
S-Adenosyl-L-methionine:8-amino-7-oxononanoate aminotransferase | 8-amino-7-oxononanoic acid zwitterion + S-adenosyl-L-methionine <-> 7,8-diaminononanoate cation + S-adenosyl-4-methylthio-2-oxobutanoate | intracellular | 2.6.1.62 | STY0826 or MetaCyc_GH9O_2723_MONOMER | -
RXN-11484.c | 8-amino-7-oxononanoic acid zwitterion + CO(2) + holo-[acyl-carrier protein] <-> Pimelyl-[acyl-carrier protein] + L-alanine zwitterion | intracellular | 2.3.1.47 | STY0828 | -
pimelyl-[acyl-carrier protein] methyl ester hydrolase | Pimelyl-[acyl-carrier protein] + methanol <-> Pimelyl-[acyl-carrier protein] methyl ester + H2O | intracellular | 3.1.1.85 | STY4287 | -
pimelyl-[acyl-carrier protein]-methyl-ester:NADP+ oxidoreductase | H(+) + NADPH + Enoylpimeloyl-[acp] methyl ester <-> Pimelyl-[acyl-carrier protein] methyl ester + NADP(+) | intracellular | 1.3.1.10 | STY1352 | -
3-hydroxyglutaryl-[acp]-methyl-ester:NADP+ oxidoreductase | H(+) + NADPH + 3-Ketoglutaryl-[acp] methyl ester <-> NADP(+) + 3-Hydroxyglutaryl-[acp] methyl ester | intracellular | 1.1.1.100 | STY1234 | -
3-hydroxyglutaryl-[acp]-methyl-ester hydro-lyase | H2O + Enoylglutaryl-[acp] methyl ester <-> 3-Hydroxyglutaryl-[acp] methyl ester | intracellular | 4.2.1.59 | STY0250 | -
glutaryl-[acp]-methyl-ester:NADP+ oxidoreductase | H(+) + NADPH + Enoylglutaryl-[acp] methyl ester <-> NADP(+) + Glutaryl-[acp] methyl ester | intracellular | 1.3.1.10 | STY1352 | -
glutaryl-[acp]-methyl-ester:malonyl-[acyl-carrier protein] C-acyltransferase (decarboxylating) | CO(2) + holo-[acyl-carrier protein] + 3-Ketopimeloyl-[acp] methyl ester <-> carboxyacetyl-[acyl-carrier protein] + Glutaryl-[acp] methyl ester | intracellular | 2.3.1.179, 2.3.1.41 | STY2609 or STY1236 | -
S-adenosyl-L-methionine:malonyl-CoA O-methyltransferase | H(+) + S-adenosyl-L-homocysteine + Malonyl-[acp] methyl ester <-> S-adenosyl-L-methionine + carboxyacetyl-[acyl-carrier protein] | intracellular | 2.1.1.197 | STY0829 | -
dethiobiotin:sulfur sulfurtransferase | 2 H(+) + dethiobiotin(1-) + 2 S-adenosyl-L-methionine + 2 e(-) + a sulfur acceptor <-> biotin + 2 5'-deoxyadenosine + 2 L-methionine zwitterion | intracellular | 2.8.1.6 | STY0827 | -
Biotin sulfoxide reductase | H2O + biotin + NADP(+) <-> H(+) + biotinate sulfoxide + NADPH | intracellular | 1.-.-.- | STY4158 | -
malonyl-[acyl-carrier protein]-methyl-ester:malonyl-[acyl-carrier protein] C-acyltransferase | CO(2) + holo-[acyl-carrier protein] + 3-Ketoglutaryl-[acp] methyl ester <-> carboxyacetyl-[acyl-carrier protein] + Malonyl-[acp] methyl ester | intracellular | 2.3.1.179, 2.3.1.41 | STY2609 or STY1236 | -
3-hydroxypimeloyl-[acp]-methyl-ester:NADP+ oxidoreductase | H(+) + NADPH + 3-Ketopimeloyl-[acp] methyl ester <-> NADP(+) + 3-Hydroxypimeloyl-[acp] methyl ester | intracellular | 1.1.1.100 | STY1234 | -
3-hydroxypimeloyl-[acp]-methyl-ester hydro-lyase | H2O + Enoylpimeloyl-[acp] methyl ester <-> 3-Hydroxypimeloyl-[acp] methyl ester | intracellular | 4.2.1.59 | STY0250 | -

Subsystem: Biotin metabolism